8-amino-7-oxononanoate biosynthesis I in Bacteroides thetaiotaomicron
Subsystem of Generated by homology with MetaCyc database (JunGeng/Microbiota-D3), a genome-scale metabolic model of Bacteroides thetaiotaomicron. It holds 3 reactions and 2 genes.

- 3-Ketoglutaryl-ACP-methyl-ester + NADPH + H+ → 3-Hydroxyglutaryl-ACP-methyl-ester + NADP+ in the system. 3-oxo-glutaryl-[acp] methyl ester reductase (EC 1.1.1.100), encoded by NP_812682.1.
- O-[S-(6-methoxycarbonylhexanoyl)pantetheine-4'-phosphoryl]-L-serine(1-) residue + H2O → methanol + H+ + 7-Hydroxy-7-oxoheptanoyl-[acyl-carrier protein] in the system. pimeloyl-[acp] methyl ester esterase;pimeloyl-[acyl-carrier protein] methyl ester esterase;pimelyl-[acyl-carrier protein] methyl ester esterase (EC 3.1.1.85), encoded by NP_810357.1.
- 3-Ketopimeloyl-ACP-methyl-esters + NADPH + H+ → 3-hydroxypimeloyl-ACP-methyl-esters + NADP+ in the system. 3-oxo-pimeloyl-[acp] methyl ester reductase (EC 1.1.1.100), encoded by NP_812682.1.

Genes: NP_812682.1, NP_810357.1